Biosynthesis of secondary metabolites - Chlamydia suis
KEGG pathway csui01110
Organism: Chlamydia suis (Prokaryotes > Bacteria > Chlamydiota > Chlamydia)
Genes are placed on KEGG's reference pathway by orthology. The organism may not use every step.
Class: Pathway map

Heme biosynthesis, plants and bacteria, glutamate => heme (module M00121, complete in this genome)
(1) L-Glutamate <=> L-Glutamyl-tRNA(Glu). tRNA(Glu) + L-Glutamate + ATP <=> L-Glutamyl-tRNA(Glu) + Diphosphate + AMP (R05578, EC 6.1.1.17). Catalysed by glutamyl-tRNA synthetase: gltX (Chls_781).
(2) L-Glutamyl-tRNA(Glu) <=> (S)-4-Amino-5-oxopentanoate. L-Glutamyl-tRNA(Glu) + NADPH + H+ <=> (S)-4-Amino-5-oxopentanoate + tRNA(Glu) + NADP+ (R04109, EC 1.2.1.70). Catalysed by glutamyl-tRNA reductase: hemA (Chls_036).
(3) (S)-4-Amino-5-oxopentanoate <=> 5-Aminolevulinate. 5-Aminolevulinate <=> (S)-4-Amino-5-oxopentanoate (R02272, EC 5.4.3.8). Catalysed by glutamate-1-semialdehyde 2,1-aminomutase: hemL (Chls_521).
(4) 5-Aminolevulinate <=> Porphobilinogen. 2 5-Aminolevulinate <=> Porphobilinogen + 2 H2O (R00036, EC 4.2.1.24). Catalysed by porphobilinogen synthase: hemB (Chls_001).
(5) Porphobilinogen <=> Hydroxymethylbilane. 4 Porphobilinogen + H2O <=> Hydroxymethylbilane + 4 Ammonia (R00084, EC 2.5.1.61). Catalysed by hydroxymethylbilane synthase: hemC (Chls_616).
(6) Hydroxymethylbilane <=> Uroporphyrinogen III. Hydroxymethylbilane <=> Uroporphyrinogen III + H2O (R03165, EC 4.2.1.75). Catalysed by uroporphyrinogen-III synthase: hemD (Chls_768).
(7) Uroporphyrinogen III <=> Coproporphyrinogen III. Uroporphyrinogen III <=> Coproporphyrinogen III + 4 CO2 (R03197, EC 4.1.1.37). Catalysed by uroporphyrinogen decarboxylase: hemE (Chls_147).
(8) Coproporphyrinogen III <=> Protoporphyrinogen IX. Coproporphyrinogen III + 2 S-Adenosyl-L-methionine <=> Protoporphyrinogen IX + 2 CO2 + 2 L-Methionine + 2 5'-Deoxyadenosine (R06895, EC 1.3.98.3). Catalysed by oxygen-independent coproporphyrinogen III oxidase: hemN (Chls_146).
(9) Protoporphyrinogen IX <=> Protoporphyrin. Protoporphyrinogen IX + 3 Oxygen <=> Protoporphyrin + 3 Hydrogen peroxide (R03222, EC 1.3.3.4). Catalysed by protoporphyrinogen/coproporphyrinogen III oxidase: hemY (Chls_145).
(10) Protoporphyrin <=> Heme. Protoporphyrin + Fe2+ <=> Heme + 2 H+ (R00310, EC 4.98.1.1). Catalysed by protoporphyrin/coproporphyrin ferrochelatase: hemH (Chls_830).

Riboflavin biosynthesis, plants and bacteria, GTP => riboflavin/FMN/FAD (module M00125, partly present)
(1) GTP <=> 2,5-Diamino-6-(5-phospho-D-ribosylamino)pyrimidin-4(3H)-one. GTP + 4 H2O <=> Formate + 2,5-Diamino-6-(5-phospho-D-ribosylamino)pyrimidin-4(3H)-one + 2 Orthophosphate (R00425, EC 3.5.4.25). Catalysed by 3,4-dihydroxy 2-butanone 4-phosphate synthase / GTP cyclohydrolase II: ribA (Chls_114).
(2) 2,5-Diamino-6-(5-phospho-D-ribosylamino)pyrimidin-4(3H)-one <=> 5-Amino-6-(5'-phosphoribosylamino)uracil. 2,5-Diamino-6-(5-phospho-D-ribosylamino)pyrimidin-4(3H)-one + H2O <=> 5-Amino-6-(5'-phosphoribosylamino)uracil + Ammonia (R03459, EC 3.5.4.26). Catalysed by diaminohydroxyphosphoribosylaminopyrimidine deaminase / 5-amino-6-(5-phosphoribosylamino)uracil reductase: ribD (Chls_112).
(3) 5-Amino-6-(5'-phosphoribosylamino)uracil <=> 5-Amino-6-(5'-phospho-D-ribitylamino)uracil. 5-Amino-6-(5'-phospho-D-ribitylamino)uracil + NADP+ <=> 5-Amino-6-(5'-phosphoribosylamino)uracil + NADPH + H+ (R03458, EC 1.1.1.193). Catalysed by diaminohydroxyphosphoribosylaminopyrimidine deaminase / 5-amino-6-(5-phosphoribosylamino)uracil reductase: ribD.
(4) 5-Amino-6-(5'-phospho-D-ribitylamino)uracil <=> 5-Amino-6-(1-D-ribitylamino)uracil. Reaction R07280. No gene is listed for this step.
(5) New starting compound: D-Ribulose 5-phosphate <=> L-3,4-Dihydroxybutan-2-one 4-phosphate. D-Ribulose 5-phosphate <=> L-3,4-Dihydroxybutan-2-one 4-phosphate + Formate (R07281, EC 4.1.99.12). Catalysed by 3,4-dihydroxy 2-butanone 4-phosphate synthase / GTP cyclohydrolase II: ribA.
(6) 5-Amino-6-(1-D-ribitylamino)uracil + L-3,4-Dihydroxybutan-2-one 4-phosphate <=> 6,7-Dimethyl-8-(D-ribityl)lumazine. 5-Amino-6-(1-D-ribitylamino)uracil + L-3,4-Dihydroxybutan-2-one 4-phosphate <=> 6,7-Dimethyl-8-(D-ribityl)lumazine + 2 H2O + Orthophosphate (R04457, EC 2.5.1.78). Catalysed by 6,7-dimethyl-8-ribityllumazine synthase: ribH (Chls_115).
(7) 6,7-Dimethyl-8-(D-ribityl)lumazine <=> Riboflavin. 2 6,7-Dimethyl-8-(D-ribityl)lumazine <=> Riboflavin + 5-Amino-6-(1-D-ribitylamino)uracil (R00066, EC 2.5.1.9). Catalysed by riboflavin synthase: ribC (Chls_736).
(8) Riboflavin <=> FMN. ATP + Riboflavin <=> ADP + FMN (R00549, EC 2.7.1.26). Catalysed by riboflavin kinase / FMN adenylyltransferase: ribF (Chls_390).
(9) FMN <=> FAD. ATP + FMN <=> Diphosphate + FAD (R00161, EC 2.7.7.2). Catalysed by riboflavin kinase / FMN adenylyltransferase: ribF.

C5 isoprenoid biosynthesis, non-mevalonate pathway (module M00096, partly present)
(1) D-Glyceraldehyde 3-phosphate + Pyruvate <=> 1-Deoxy-D-xylulose 5-phosphate. Pyruvate + D-Glyceraldehyde 3-phosphate <=> 1-Deoxy-D-xylulose 5-phosphate + CO2 (R05636, EC 2.2.1.7). Catalysed by 1-deoxy-D-xylulose-5-phosphate synthase: dxs (Chls_655).
(2) 1-Deoxy-D-xylulose 5-phosphate <=> 2-C-Methyl-D-erythritol 4-phosphate. 2-C-Methyl-D-erythritol 4-phosphate + NADP+ <=> 1-Deoxy-D-xylulose 5-phosphate + NADPH + H+ (R05688, EC 1.1.1.267). Catalysed by 1-deoxy-D-xylulose-5-phosphate reductoisomerase: dxr (Chls_368).
(3) 2-C-Methyl-D-erythritol 4-phosphate <=> 4-(Cytidine 5'-diphospho)-2-C-methyl-D-erythritol. 2-C-Methyl-D-erythritol 4-phosphate + CTP <=> 4-(Cytidine 5'-diphospho)-2-C-methyl-D-erythritol + Diphosphate (R05633, EC 2.7.7.60). Catalysed by 2-C-methyl-D-erythritol 4-phosphate cytidylyltransferase: ispD (Chls_804).
(4) 4-(Cytidine 5'-diphospho)-2-C-methyl-D-erythritol <=> 2-Phospho-4-(cytidine 5'-diphospho)-2-C-methyl-D-erythritol. 4-(Cytidine 5'-diphospho)-2-C-methyl-D-erythritol + ATP <=> 2-Phospho-4-(cytidine 5'-diphospho)-2-C-methyl-D-erythritol + ADP (R05634, EC 2.7.1.148). Catalysed by 4-diphosphocytidyl-2-C-methyl-D-erythritol kinase: ispE (Chls_207).
(5) 2-Phospho-4-(cytidine 5'-diphospho)-2-C-methyl-D-erythritol <=> 2-C-Methyl-D-erythritol 2,4-cyclodiphosphate. 2-Phospho-4-(cytidine 5'-diphospho)-2-C-methyl-D-erythritol <=> 2-C-Methyl-D-erythritol 2,4-cyclodiphosphate + CMP (R05637, EC 4.6.1.12). Catalysed by 2-C-methyl-D-erythritol 2,4-cyclodiphosphate synthase: ispF (Chls_769).
(6) 2-C-Methyl-D-erythritol 2,4-cyclodiphosphate <=> 1-Hydroxy-2-methyl-2-butenyl 4-diphosphate. 2-C-Methyl-D-erythritol 2,4-cyclodiphosphate + 2 Reduced ferredoxin <=> 1-Hydroxy-2-methyl-2-butenyl 4-diphosphate + H2O + 2 Oxidized ferredoxin (R08689, EC 1.17.7.1). Catalysed by (E)-4-hydroxy-3-methylbut-2-enyl-diphosphate synthase: gcpE (Chls_353). Alternatively: 1-Hydroxy-2-methyl-2-butenyl 4-diphosphate + H2O + Oxidized flavodoxin <=> 2-C-Methyl-D-erythritol 2,4-cyclodiphosphate + Reduced flavodoxin (R10859, EC 1.17.7.3). Catalysed by (E)-4-hydroxy-3-methylbut-2-enyl-diphosphate synthase: gcpE.
(7) 1-Hydroxy-2-methyl-2-butenyl 4-diphosphate <=> Isopentenyl diphosphate. 1-Hydroxy-2-methyl-2-butenyl 4-diphosphate + 2 Reduced ferredoxin + 2 H+ <=> Isopentenyl diphosphate + 2 Oxidized ferredoxin + H2O (R05884, EC 1.17.7.4). Catalysed by 4-hydroxy-3-methylbut-2-en-1-yl diphosphate reductase: ispH (Chls_272).
(8) Isopentenyl diphosphate <=> Dimethylallyl diphosphate. Reaction R01123. No gene is listed for this step.

Lysine biosynthesis, DAP aminotransferase pathway, aspartate => lysine (module M00527, partly present)
(1) L-Aspartate <=> 4-Phospho-L-aspartate. ATP + L-Aspartate <=> ADP + 4-Phospho-L-aspartate (R00480, EC 2.7.2.4). Catalysed by aspartate kinase: lysC (Chls_689).
(2) 4-Phospho-L-aspartate <=> L-Aspartate 4-semialdehyde. L-Aspartate 4-semialdehyde + Orthophosphate + NADP+ <=> 4-Phospho-L-aspartate + NADPH + H+ (R02291, EC 1.2.1.11). Catalysed by aspartate-semialdehyde dehydrogenase: asd (Chls_690).
(3) L-Aspartate 4-semialdehyde <=> (2S,4S)-4-Hydroxy-2,3,4,5-tetrahydrodipicolinate. L-Aspartate 4-semialdehyde + Pyruvate <=> (2S,4S)-4-Hydroxy-2,3,4,5-tetrahydrodipicolinate + H2O (R10147, EC 4.3.3.7). Catalysed by 4-hydroxy-tetrahydrodipicolinate synthase: dapA (Chls_688).
(4) (2S,4S)-4-Hydroxy-2,3,4,5-tetrahydrodipicolinate <=> 2,3,4,5-Tetrahydrodipicolinate. 2,3,4,5-Tetrahydrodipicolinate + NAD+ + H2O <=> (2S,4S)-4-Hydroxy-2,3,4,5-tetrahydrodipicolinate + NADH + H+ (R04198, EC 1.17.1.8). Catalysed by 4-hydroxy-tetrahydrodipicolinate reductase: dapB (Chls_691). Alternatively: 2,3,4,5-Tetrahydrodipicolinate + NADP+ + H2O <=> (2S,4S)-4-Hydroxy-2,3,4,5-tetrahydrodipicolinate + NADPH + H+ (R04199, EC 1.17.1.8). Catalysed by 4-hydroxy-tetrahydrodipicolinate reductase: dapB.
(5) 2,3,4,5-Tetrahydrodipicolinate <=> LL-2,6-Diaminoheptanedioate. LL-2,6-Diaminoheptanedioate + 2-Oxoglutarate <=> 2,3,4,5-Tetrahydrodipicolinate + L-Glutamate + H2O (R07613, EC 2.6.1.83). Catalysed by LL-diaminopimelate aminotransferase: dapL (Chls_719).
(6) LL-2,6-Diaminoheptanedioate <=> meso-2,6-Diaminoheptanedioate (R02735, EC 5.1.1.7). Catalysed by diaminopimelate epimerase: dapF (Chls_765).
(7) meso-2,6-Diaminoheptanedioate <=> L-Lysine. Reaction R00451. No gene is listed for this step.

Shikimate pathway, phosphoenolpyruvate + erythrose-4P => chorismate (module M00022, partly present)
(1) Phosphoenolpyruvate + D-Erythrose 4-phosphate <=> 2-Dehydro-3-deoxy-D-arabino-heptonate 7-phosphate. Phosphoenolpyruvate + D-Erythrose 4-phosphate + H2O <=> 2-Dehydro-3-deoxy-D-arabino-heptonate 7-phosphate + Orthophosphate (R01826, EC 2.5.1.54). Catalysed by 3-deoxy-7-phosphoheptulonate synthase: aroG (Chls_710).
(2) 2-Dehydro-3-deoxy-D-arabino-heptonate 7-phosphate <=> 3-Dehydroquinate. 2-Dehydro-3-deoxy-D-arabino-heptonate 7-phosphate <=> 3-Dehydroquinate + Orthophosphate (R03083, EC 4.2.3.4). Catalysed by 3-dehydroquinate synthase: aroB (Chls_697).
(3) 3-Dehydroquinate <=> 3-Dehydroshikimate. 3-Dehydroquinate <=> 3-Dehydroshikimate + H2O (R03084, EC 4.2.1.10). Catalysed by 3-dehydroquinate dehydratase / shikimate dehydrogenase: aroDE (Chls_698).
(4) 3-Dehydroshikimate <=> Shikimate. Shikimate + NADP+ <=> 3-Dehydroshikimate + NADPH + H+ (R02413, EC 1.1.1.25). Catalysed by 3-dehydroquinate dehydratase / shikimate dehydrogenase: aroDE.
(5) Shikimate <=> Shikimate 3-phosphate. Reaction R02412. No gene is listed for this step.
(6) Shikimate 3-phosphate <=> 5-O-(1-Carboxyvinyl)-3-phosphoshikimate. Phosphoenolpyruvate + Shikimate 3-phosphate <=> Orthophosphate + 5-O-(1-Carboxyvinyl)-3-phosphoshikimate (R03460, EC 2.5.1.19). Catalysed by 3-phosphoshikimate 1-carboxyvinyltransferase: aroA (Chls_694).
(7) 5-O-(1-Carboxyvinyl)-3-phosphoshikimate <=> Chorismate. 5-O-(1-Carboxyvinyl)-3-phosphoshikimate <=> Chorismate + Orthophosphate (R01714, EC 4.2.3.5). Catalysed by chorismate synthase: aroC (Chls_696).

Trehalose biosynthesis, D-glucose-1P => trehalose (module M00565, partly present)
(1) D-Glucose 1-phosphate <=> ADP-glucose. ATP + D-Glucose 1-phosphate <=> Diphosphate + ADP-glucose (R00948, EC 2.7.7.27). Catalysed by glucose-1-phosphate adenylyltransferase: glgC (Chls_834).
(2) ADP-glucose <=> Amylose. ADP-glucose + Amylose <=> ADP + Amylose (R02421, EC 2.4.1.21). Catalysed by starch synthase: glgA (Chls_201).
(3) Amylose <=> Starch (R02110, EC 2.4.1.18). Catalysed by 1,4-alpha-glucan branching enzyme: glgB (Chls_280).
(4) Starch <=> Maltodextrin. Starch + n H2O <=> (n+1) Maltodextrin (R11261, EC 3.2.1.68). Catalysed by isoamylase: glycosyl_hydrolase (Chls_337).
(5) Maltodextrin <=> 1-alpha-D-[(1->4)-alpha-D-Glucosyl](n-1)-alpha-D-glucopyranoside. Reaction R01824. No gene is listed for this step.
(6) 1-alpha-D-[(1->4)-alpha-D-Glucosyl](n-1)-alpha-D-glucopyranoside <=> alpha,alpha-Trehalose. Reaction R11256. No gene is listed for this step.

C10-C20 isoprenoid biosynthesis, bacteria (module M00364, partly present)
(1) Dimethylallyl diphosphate + Isopentenyl diphosphate <=> Geranyl diphosphate. Dimethylallyl diphosphate + Isopentenyl diphosphate <=> Diphosphate + Geranyl diphosphate (R01658, EC 2.5.1.1). Catalysed by geranylgeranyl diphosphate synthase, type II: ispA (Chls_981).
(2) Geranyl diphosphate + Isopentenyl diphosphate <=> trans,trans-Farnesyl diphosphate. Geranyl diphosphate + Isopentenyl diphosphate <=> Diphosphate + trans,trans-Farnesyl diphosphate (R02003, EC 2.5.1.10). Catalysed by geranylgeranyl diphosphate synthase, type II: ispA.
(3) trans,trans-Farnesyl diphosphate + Isopentenyl diphosphate <=> Geranylgeranyl diphosphate. trans,trans-Farnesyl diphosphate + Isopentenyl diphosphate <=> Diphosphate + Geranylgeranyl diphosphate (R02061, EC 2.5.1.29). Catalysed by geranylgeranyl diphosphate synthase, type II: ispA.

Further reactions
- trans-Anhydromevalonate 5-phosphate <=> Isopentenyl phosphate. trans-Anhydromevalonate 5-phosphate <=> Isopentenyl phosphate + CO2 (R12895, EC 4.1.1.126). Catalysed by flavin prenyltransferase: ubiX (Chls_532).
- Glycine <=> L-Serine. 5,10-Methylenetetrahydrofolate + Glycine + H2O <=> Tetrahydrofolate + L-Serine (R00945, EC 2.1.2.1). Catalysed by glycine hydroxymethyltransferase: glyA (Chls_767).
- Glycine <=> Ammonia. Glycine + Tetrahydrofolate + NAD+ <=> 5,10-Methylenetetrahydrofolate + Ammonia + CO2 + NADH + H+ (R01221, EC 1.4.1.27). Catalysed by dihydrolipoyl dehydrogenase: lpdA (Chls_907); glycine cleavage system H protein: gcsH (Chls_598).
- Demethylmenaquinol <=> Menaquinol. Demethylmenaquinol + S-Adenosyl-L-methionine <=> Menaquinol + S-Adenosyl-L-homocysteine (R09736, EC 2.1.1.163). Catalysed by demethylmenaquinone methyltransferase / 2-methoxy-6-polyprenyl-1,4-benzoquinol methylase: ubiE (Chls_763).
- 4-Hydroxybenzoate + all-trans-Polyprenyl diphosphate <=> 4-Hydroxy-3-polyprenylbenzoate. all-trans-Polyprenyl diphosphate + 4-Hydroxybenzoate <=> 4-Hydroxy-3-polyprenylbenzoate + Diphosphate (R05000, EC 2.5.1.39). Catalysed by 4-hydroxybenzoate polyprenyltransferase: ubiA (Chls_531).
- 4-Hydroxy-3-polyprenylbenzoate <=> 2-Polyprenylphenol. 2-Polyprenylphenol + CO2 <=> 4-Hydroxy-3-polyprenylbenzoate (R04985, EC 4.1.1.98). Catalysed by flavin prenyltransferase: ubiX.
- 2-Methoxy-6-all-trans-polyprenyl-1,4-benzoquinol <=> 5-Methoxy-2-methyl-3-(all-trans-polyprenyl)benzene-1,4-diol. S-Adenosyl-L-methionine + 2-Methoxy-6-all-trans-polyprenyl-1,4-benzoquinol <=> S-Adenosyl-L-homocysteine + 5-Methoxy-2-methyl-3-(all-trans-polyprenyl)benzene-1,4-diol (R09737, EC 2.1.1.201). Catalysed by demethylmenaquinone methyltransferase / 2-methoxy-6-polyprenyl-1,4-benzoquinol methylase: ubiE.
- D-Mannose 6-phosphate <=> D-Mannose 1-phosphate (R01818, EC 5.4.2.8). Catalysed by phosphomannomutase: Phosphomannomutase (Chls_612).
- Anthraniloyl-CoA <=> 2-Methylquinolin-4-ol. Anthraniloyl-CoA + 2 Malonyl-CoA <=> 2-Methylquinolin-4-ol + 3 CO2 + 3 CoA (R12049, EC 2.3.1.-). Catalysed by acyl carrier protein: acpP (Chls_551).
- Indoleglycerol phosphate <=> Indole. Indoleglycerol phosphate <=> Indole + D-Glyceraldehyde 3-phosphate (R02340, EC 4.2.1.20). Catalysed by tryptophan synthase alpha chain: trpA (Chls_482); tryptophan synthase beta chain: trpB (Chls_481).
- (S)-Malate <=> Oxaloacetate. (S)-Malate + NAD+ <=> Oxaloacetate + NADH + H+ (R00342, EC 1.1.1.37). Catalysed by malate dehydrogenase: mdhC (Chls_704).
- Indoleglycerol phosphate <=> L-Tryptophan. L-Serine + Indoleglycerol phosphate <=> L-Tryptophan + D-Glyceraldehyde 3-phosphate + H2O (R02722, EC 4.2.1.20). Catalysed by tryptophan synthase alpha chain: trpA; tryptophan synthase beta chain: trpB.
- Phenylpyruvate <=> L-Phenylalanine. L-Phenylalanine + 2-Oxoglutarate <=> Phenylpyruvate + L-Glutamate (R00694, EC 2.6.1.1). Catalysed by aspartate aminotransferase: aspC (Chls_005).
- trans,trans-Farnesyl diphosphate <=> di-trans,poly-cis-Undecaprenyl diphosphate. trans,trans-Farnesyl diphosphate + 8 Isopentenyl diphosphate <=> di-trans,poly-cis-Undecaprenyl diphosphate + 8 Diphosphate (R06447, EC 2.5.1.31). Catalysed by undecaprenyl diphosphate synthase: uppS (Chls_791).
- Acyl-carrier protein + Malonyl-CoA <=> Malonyl-[acyl-carrier protein]. Malonyl-CoA + Acyl-carrier protein <=> CoA + Malonyl-[acyl-carrier protein] (R01626, EC 2.3.1.39). Catalysed by [acyl-carrier-protein] S-malonyltransferase: fabD (Chls_553).
- Acetyl-CoA <=> Malonyl-CoA. ATP + Acetyl-CoA + HCO3- <=> ADP + Orthophosphate + Malonyl-CoA (R00742, EC 6.4.1.2). Catalysed by acetyl-CoA carboxylase, biotin carboxylase subunit: accC (Chls_426); acetyl-CoA carboxylase carboxyl transferase subunit alpha: accA (Chls_580); acetyl-CoA carboxylase carboxyl transferase subunit beta: accD (Chls_610); acetyl-CoA carboxylase biotin carboxyl carrier protein: accB (Chls_425).
- Malonyl-CoA <=> Dodecanoyl-[acyl-carrier protein]. Malonyl-CoA + Acetyl-CoA <=> Dodecanoyl-[acyl-carrier protein] (R11671). Catalysed by 3-oxoacyl-[acyl-carrier protein] reductase: fabG (Chls_552); enoyl-[acyl-carrier protein] reductase I: fabI (Chls_402); [acyl-carrier-protein] S-malonyltransferase: fabD.
- L-Aspartate <=> Oxaloacetate. L-Aspartate + 2-Oxoglutarate <=> Oxaloacetate + L-Glutamate (R00355, EC 2.6.1.1). Catalysed by aspartate aminotransferase: aspC.
- Pyruvate <=> Phosphoenolpyruvate. ATP + Pyruvate <=> ADP + Phosphoenolpyruvate (R00200, EC 2.7.1.40). Catalysed by pyruvate kinase: pykF (Chls_656).
- Pyruvate <=> Acetyl-CoA. Pyruvate + CoA + NAD+ <=> Acetyl-CoA + CO2 + NADH + H+ (R00209, EC 1.2.1.104). Catalysed by pyruvate dehydrogenase E1 component subunit alpha: pdhA (Chls_560); pyruvate dehydrogenase E1 component subunit beta: pdhB (Chls_561); dihydrolipoyl dehydrogenase: lpdA; pyruvate dehydrogenase E2 component (dihydrolipoyllysine-residue acetyltransferase): pdhC (Chls_562).
- Oxaloacetate <=> Phosphoenolpyruvate. GTP + Oxaloacetate <=> GDP + Phosphoenolpyruvate + CO2 (R00431, EC 4.1.1.32). Catalysed by phosphoenolpyruvate carboxykinase (GTP): pckA (Chls_090).
- Oxaloacetate <=> Phosphoenolpyruvate. ITP + Oxaloacetate <=> IDP + Phosphoenolpyruvate + CO2 (R00726, EC 4.1.1.32). Catalysed by phosphoenolpyruvate carboxykinase (GTP): pckA.
- 4-Coumarate <=> 4-Hydroxystyrene. 4-Coumarate <=> 4-Hydroxystyrene + CO2 (R02952, EC 4.1.1.102). Catalysed by flavin prenyltransferase: ubiX.
- L-Tyrosine <=> 3-(4-Hydroxyphenyl)pyruvate. L-Tyrosine + 2-Oxoglutarate <=> 3-(4-Hydroxyphenyl)pyruvate + L-Glutamate (R00734, EC 2.6.1.1). Catalysed by aspartate aminotransferase: aspC.
- Dimethylallyl diphosphate <=> tRNA containing 6-isopentenyladenosine. Dimethylallyl diphosphate + tRNA adenine <=> Diphosphate + tRNA containing 6-isopentenyladenosine (R01122, EC 2.5.1.75). Catalysed by tRNA dimethylallyltransferase: miaA (Chls_168).
- Dimethylallyl diphosphate <=> 1-Hydroxy-2-methyl-2-butenyl 4-diphosphate. Dimethylallyl diphosphate + 2 Oxidized ferredoxin + H2O <=> 1-Hydroxy-2-methyl-2-butenyl 4-diphosphate + 2 Reduced ferredoxin + 2 H+ (R08210, EC 1.17.7.4). Catalysed by 4-hydroxy-3-methylbut-2-en-1-yl diphosphate reductase: ispH.
- 3-[(1-Carboxyvinyl)oxy]benzoate <=> 6-Amino-6-deoxyfutalosine. S-Adenosyl-L-methionine + 3-[(1-Carboxyvinyl)oxy]benzoate + H2O <=> 6-Amino-6-deoxyfutalosine + L-Methionine + HCO3- (R10667, EC 2.5.1.120). Catalysed by aminodeoxyfutalosine synthase: aminodeoxyfutalosine_synthase (Chls_761).
- Dehypoxanthine futalosine <=> Cyclic dehypoxanthine futalosine. Dehypoxanthine futalosine + S-Adenosyl-L-methionine <=> Cyclic dehypoxanthine futalosine + 5'-Deoxyadenosine + L-Methionine (R08588, EC 1.21.98.1). Catalysed by cyclic dehypoxanthinyl futalosine synthase: Cyclic_dehypoxanthine_futalosine_synthase (Chls_169).
- L-Valine <=> 3-Methyl-2-oxobutanoic acid. L-Valine + H2O + NAD+ <=> 3-Methyl-2-oxobutanoic acid + Ammonia + NADH + H+ (R01434, EC 1.4.1.9). Catalysed by leucine dehydrogenase: ldh (Chls_176).
- L-Isoleucine <=> (S)-3-Methyl-2-oxopentanoic acid. L-Isoleucine + NAD+ + H2O <=> (S)-3-Methyl-2-oxopentanoic acid + Ammonia + NADH + H+ (R02196, EC 1.4.1.9). Catalysed by leucine dehydrogenase: ldh.
- 2-Oxoglutarate <=> Succinyl-CoA. 2-Oxoglutarate + CoA + NAD+ <=> Succinyl-CoA + CO2 + NADH + H+ (R08549, EC 1.2.1.105). Catalysed by 2-oxoglutarate dehydrogenase E1 component: sucA (Chls_350); dihydrolipoyl dehydrogenase: lpdA; 2-oxoglutarate dehydrogenase E2 component (dihydrolipoamide succinyltransferase): sucB (Chls_351), sucB (Chls_731).
- Uroporphyrinogen I <=> Coproporphyrinogen I. Uroporphyrinogen I <=> Coproporphyrinogen I + 4 CO2 (R04972, EC 4.1.1.37). Catalysed by uroporphyrinogen decarboxylase: hemE.
- Coproporphyrinogen III <=> Coproporphyrin III. Coproporphyrinogen III + 3 Oxygen <=> Coproporphyrin III + 3 Hydrogen peroxide (R04178, EC 1.3.3.15). Catalysed by protoporphyrinogen/coproporphyrinogen III oxidase: hemY.
- 3-Phospho-D-glycerate <=> 3-Phospho-D-glyceroyl phosphate. ATP + 3-Phospho-D-glycerate <=> ADP + 3-Phospho-D-glyceroyl phosphate (R01512, EC 2.7.2.3). Catalysed by phosphoglycerate kinase: pgk (Chls_071).
- 2-Phospho-D-glycerate <=> Phosphoenolpyruvate. 2-Phospho-D-glycerate <=> Phosphoenolpyruvate + H2O (R00658, EC 4.2.1.11). Catalysed by enolase 1/2/3: eno (Chls_937).
- 2-Phospho-D-glycerate <=> 3-Phospho-D-glycerate (R01518, EC 5.4.2.11). Catalysed by 2,3-bisphosphoglycerate-dependent phosphoglycerate mutase: pgmA (Chls_103).
- CDP-diacylglycerol <=> Phosphatidylserine. CDP-diacylglycerol + L-Serine <=> CMP + Phosphatidylserine (R01800, EC 2.7.8.8). Catalysed by CDP-diacylglycerol---serine O-phosphatidyltransferase: pssA (Chls_233).
- Phosphatidylserine <=> Phosphatidylethanolamine. Phosphatidylserine <=> Phosphatidylethanolamine + CO2 (R02055, EC 4.1.1.65). Catalysed by phosphatidylserine decarboxylase: psdD (Chls_078).
- Phosphatidate <=> CDP-diacylglycerol. CTP + Phosphatidate <=> Diphosphate + CDP-diacylglycerol (R01799, EC 2.7.7.41). Catalysed by phosphatidate cytidylyltransferase: cdsA (Chls_792).
- Phosphatidate <=> 1-Acyl-sn-glycerol 3-phosphate. Phosphatidate + CoA <=> 1-Acyl-sn-glycerol 3-phosphate + Acyl-CoA (R02241, EC 2.3.1.51). Catalysed by 1-acyl-sn-glycerol-3-phosphate acyltransferase: hypothetical_protein (Chls_178), plsC (Chls_794).
- ADP <=> ATP. ATP + NDP <=> ADP + Nucleoside triphosphate (R00331, EC 2.7.4.6). Catalysed by nucleoside-diphosphate kinase: ndk (Chls_845).
- sn-Glycerol 3-phosphate <=> Glycerone phosphate. sn-Glycerol 3-phosphate + NAD+ <=> Glycerone phosphate + NADH + H+ (R00842, EC 1.1.1.94). Catalysed by glycerol-3-phosphate dehydrogenase (NAD(P)+): gpsA (Chls_094).
- sn-Glycerol 3-phosphate <=> Glycerone phosphate. sn-Glycerol 3-phosphate + NADP+ <=> Glycerone phosphate + NADPH + H+ (R00844, EC 1.1.1.94). Catalysed by glycerol-3-phosphate dehydrogenase (NAD(P)+): gpsA.
- D-Ribulose 5-phosphate <=> D-Xylulose 5-phosphate (R01529, EC 5.1.3.1). Catalysed by ribulose-phosphate 3-epimerase: araD (Chls_423).
- 2-Polyprenyl-6-methoxy-1,4-benzoquinone <=> 2-Polyprenyl-3-methyl-6-methoxy-1,4-benzoquinone. 2-Polyprenyl-6-methoxy-1,4-benzoquinone + S-Adenosyl-L-methionine <=> 2-Polyprenyl-3-methyl-6-methoxy-1,4-benzoquinone + S-Adenosyl-L-homocysteine (R08774). Catalysed by demethylmenaquinone methyltransferase / 2-methoxy-6-polyprenyl-1,4-benzoquinol methylase: ubiE.
- D-Fructose 6-phosphate <=> D-Fructose 1,6-bisphosphate. ATP + D-Fructose 6-phosphate <=> ADP + D-Fructose 1,6-bisphosphate (R00756, EC 2.7.1.11). Catalysed by 6-phosphofructokinase 1: pfkA (Chls_516).
- D-Fructose 1,6-bisphosphate <=> Glycerone phosphate + D-Glyceraldehyde 3-phosphate (R01068, EC 4.1.2.13). Catalysed by fructose-bisphosphate aldolase, class I: dhnA (Chls_526).
- D-Glyceraldehyde 3-phosphate <=> Glycerone phosphate (R01015, EC 5.3.1.1). Catalysed by triosephosphate isomerase (TIM): tpiA (Chls_651).
- D-Glyceraldehyde 3-phosphate <=> 3-Phospho-D-glyceroyl phosphate. D-Glyceraldehyde 3-phosphate + Orthophosphate + NAD+ <=> 3-Phospho-D-glyceroyl phosphate + NADH + H+ (R01061, EC 1.2.1.12). Catalysed by glyceraldehyde 3-phosphate dehydrogenase (phosphorylating): gapA (Chls_850).
- D-Glyceraldehyde 3-phosphate + D-Fructose 6-phosphate <=> D-Erythrose 4-phosphate + D-Xylulose 5-phosphate. D-Fructose 6-phosphate + D-Glyceraldehyde 3-phosphate <=> D-Erythrose 4-phosphate + D-Xylulose 5-phosphate (R01067, EC 2.2.1.1). Catalysed by transketolase: tktB (Chls_152).
- D-Glyceraldehyde 3-phosphate + Sedoheptulose 7-phosphate <=> D-Xylulose 5-phosphate + D-Ribose 5-phosphate. Sedoheptulose 7-phosphate + D-Glyceraldehyde 3-phosphate <=> D-Ribose 5-phosphate + D-Xylulose 5-phosphate (R01641, EC 2.2.1.1). Catalysed by transketolase: tktB.
- D-Ribose 5-phosphate <=> 5-Phospho-alpha-D-ribose 1-diphosphate. ATP + D-Ribose 5-phosphate <=> AMP + 5-Phospho-alpha-D-ribose 1-diphosphate (R01049, EC 2.7.6.1). Catalysed by ribose-phosphate pyrophosphokinase: Ribose-phosphate_pyrophosphokinase (Chls_289).
- D-Ribose 5-phosphate <=> D-Ribulose 5-phosphate (R01056, EC 5.3.1.6). Catalysed by ribose 5-phosphate isomerase A: rpiA (Chls_524).
- D-Glyceraldehyde 3-phosphate + Sedoheptulose 7-phosphate <=> D-Erythrose 4-phosphate + D-Fructose 6-phosphate. Sedoheptulose 7-phosphate + D-Glyceraldehyde 3-phosphate <=> D-Erythrose 4-phosphate + D-Fructose 6-phosphate (R08575, EC 2.2.1.2). Catalysed by transaldolase: tal (Chls_631).
- D-Fructose 6-phosphate <=> D-Fructose 1,6-bisphosphate. Diphosphate + D-Fructose 6-phosphate <=> Orthophosphate + D-Fructose 1,6-bisphosphate (R00764, EC 2.7.1.90). Catalysed by diphosphate-dependent phosphofructokinase: pfkA_2 (Chls_518).
- 2-Oxoadipate <=> Glutaryl-CoA. 2-Oxoadipate + CoA + NAD+ <=> Glutaryl-CoA + CO2 + NADH + H+ (R01933, EC 1.2.1.-). Catalysed by dihydrolipoyl dehydrogenase: lpdA; 2-oxoglutarate dehydrogenase E2 component (dihydrolipoamide succinyltransferase): sucB.
- Indole <=> L-Tryptophan. L-Serine + Indole <=> L-Tryptophan + H2O (R00674, EC 4.2.1.20). Catalysed by tryptophan synthase alpha chain: trpA; tryptophan synthase beta chain: trpB.
- L-Arginine <=> Agmatine. L-Arginine <=> Agmatine + CO2 (R00566, EC 4.1.1.19). Catalysed by arginine decarboxylase: arginine_decarboxylase (Chls_701).
- (S)-Malate <=> Fumarate. (S)-Malate <=> Fumarate + H2O (R01082, EC 4.2.1.2). Catalysed by fumarate hydratase, class II: Fumarate_hydratase_class_II (Chls_267).
- alpha-D-Glucose 6-phosphate <=> beta-D-Glucose 6-phosphate (R02739, EC 5.3.1.9). Catalysed by glucose-6-phosphate isomerase: pgi (Chls_706).
- beta-D-Glucose 6-phosphate <=> D-Glucono-1,5-lactone 6-phosphate. beta-D-Glucose 6-phosphate + NADP+ <=> D-Glucono-1,5-lactone 6-phosphate + NADPH + H+ (R02736, EC 1.1.1.363, 1.1.1.49). Catalysed by glucose-6-phosphate 1-dehydrogenase: zwf (Chls_495).
- D-Glucono-1,5-lactone 6-phosphate <=> 6-Phospho-D-gluconate. D-Glucono-1,5-lactone 6-phosphate + H2O <=> 6-Phospho-D-gluconate (R02035, EC 3.1.1.31). Catalysed by 6-phosphogluconolactonase: devB (Chls_496).
- 6-Phospho-D-gluconate <=> D-Ribulose 5-phosphate. 6-Phospho-D-gluconate + NADP+ <=> D-Ribulose 5-phosphate + CO2 + NADPH + H+ (R01528, EC 1.1.1.44). Catalysed by 6-phosphogluconate dehydrogenase: gnd (Chls_359).
- 6-Phospho-D-gluconate <=> D-Ribulose 5-phosphate. 6-Phospho-D-gluconate + NAD+ <=> D-Ribulose 5-phosphate + CO2 + NADH + H+ (R10221, EC 1.1.1.343). Catalysed by 6-phosphogluconate dehydrogenase: gnd.
- beta-D-Glucose 6-phosphate <=> D-Glucono-1,5-lactone 6-phosphate. beta-D-Glucose 6-phosphate + NAD+ <=> D-Glucono-1,5-lactone 6-phosphate + NADH + H+ (R10907, EC 1.1.1.363). Catalysed by glucose-6-phosphate 1-dehydrogenase: zwf.
- alpha-D-Glucose 6-phosphate <=> beta-D-Fructose 6-phosphate (R02740, EC 5.3.1.9). Catalysed by glucose-6-phosphate isomerase: pgi.
- alpha-D-Glucose 6-phosphate <=> D-Fructose 6-phosphate (R13199, EC 5.3.1.9). Catalysed by glucose-6-phosphate isomerase: pgi.
- D-Glucose 6-phosphate <=> D-Fructose 6-phosphate (R00771, EC 5.3.1.9). Catalysed by glucose-6-phosphate isomerase: pgi.
- Starch <=> D-Glucose 1-phosphate. Starch + Orthophosphate <=> Amylose + D-Glucose 1-phosphate (R02111, EC 2.4.1.1). Catalysed by glycogen phosphorylase: glgP (Chls_563); 4-alpha-glucanotransferase: malQ (Chls_384).
- Succinate <=> Succinyl-CoA. ATP + Succinate + CoA <=> ADP + Orthophosphate + Succinyl-CoA (R00405, EC 6.2.1.5). Catalysed by succinyl-CoA synthetase alpha subunit: sucD (Chls_229); succinyl-CoA synthetase beta subunit: sucC (Chls_228).
- Succinate <=> Fumarate. Quinone + Succinate <=> Hydroquinone + Fumarate (R02164, EC 1.3.5.1). Catalysed by succinate dehydrogenase flavoprotein subunit: sdhA (Chls_943); succinate dehydrogenase iron-sulfur subunit: sdhB (Chls_942); succinate dehydrogenase cytochrome b subunit: succinate_dehydrogenase (Chls_944).
- Fe-coproporphyrin III <=> Coproporphyrin III. Fe-coproporphyrin III + 2 H+ <=> Coproporphyrin III + Fe2+ (R11329, EC 4.99.1.9). Catalysed by protoporphyrin/coproporphyrin ferrochelatase: hemH.
- Aminofructose 6-phosphate <=> Iminoerythrose 4-phosphate. Aminofructose 6-phosphate + D-Ribose 5-phosphate <=> Iminoerythrose 4-phosphate + Sedoheptulose 7-phosphate (R06590, EC 2.2.1.1). Catalysed by transketolase: tktB.
- AMP <=> ADP. ATP + AMP <=> 2 ADP (R00127, EC 2.7.4.3). Catalysed by adenylate kinase: adk (Chls_430).
- Xanthosine 5'-phosphate <=> Xanthosine. Xanthosine 5'-phosphate + H2O <=> Xanthosine + Orthophosphate (R02719, EC 3.1.3.5). Catalysed by 5'/3'-nucleotidase: surE (Chls_530).
- L-Leucine <=> 4-Methyl-2-oxopentanoate. L-Leucine + H2O + NAD+ <=> 4-Methyl-2-oxopentanoate + Ammonia + NADH + H+ (R01088, EC 1.4.1.9). Catalysed by leucine dehydrogenase: ldh.
- Apo-[acyl-carrier protein] <=> Acyl-carrier protein. CoA + Apo-[acyl-carrier protein] <=> Adenosine 3',5'-bisphosphate + Acyl-carrier protein (R01625, EC 2.7.8.7). Catalysed by holo-[acyl-carrier protein] synthase: acpS (Chls_398).
- 2-Octaprenyl-6-methoxy-1,4-benzoquinone <=> 2-Octaprenyl-3-methyl-6-methoxy-1,4-benzoquinone. 2-Octaprenyl-6-methoxy-1,4-benzoquinone + S-Adenosyl-L-methionine <=> 2-Octaprenyl-3-methyl-6-methoxy-1,4-benzoquinone + S-Adenosyl-L-homocysteine (R04990). Catalysed by demethylmenaquinone methyltransferase / 2-methoxy-6-polyprenyl-1,4-benzoquinol methylase: ubiE.
- (S)-3-Methyl-2-oxopentanoic acid + Enzyme N6-(lipoyl)lysine <=> [Dihydrolipoyllysine-residue (2-methylpropanoyl)transferase] S-(2-methylbutanoyl)dihydrolipoyllysine + CO2 (R04225, EC 1.2.4.4). Catalysed by 2-oxoisovalerate dehydrogenase E1 component: acetoin_dehydrogenase_E1 (Chls_665).
- Enzyme N6-(dihydrolipoyl)lysine + NAD+ <=> Enzyme N6-(lipoyl)lysine + NADH + H+ (R07618, EC 1.8.1.4). Catalysed by dihydrolipoyl dehydrogenase: lpdA.

Other genes on the map
- plsX (Chls_216): Phosphate:acyl-ACP acyltransferase PlsX [K03621; EC 2.3.1.274]

Modules complete in this genome
- Heme biosynthesis, plants and bacteria, glutamate => heme (M00121)

Related pathways
- Glycolysis / Gluconeogenesis; Citrate cycle (TCA cycle); Pentose phosphate pathway; Mycolic acid biosynthesis; Ubiquinone and other terpenoid-quinone biosynthesis; Purine metabolism; Alanine, aspartate and glutamate metabolism; Glycine, serine and threonine metabolism; Monobactam biosynthesis; Cysteine and methionine metabolism; Valine, leucine and isoleucine degradation; Valine, leucine and isoleucine biosynthesis; Lysine biosynthesis; Phenylalanine, tyrosine and tryptophan biosynthesis; Starch and sucrose metabolism; Glycerophospholipid metabolism; Glyoxylate and dicarboxylate metabolism; Riboflavin metabolism; Pantothenate and CoA biosynthesis; Porphyrin metabolism; Terpenoid backbone biosynthesis
